Metabolic pathways - Metarhizium acridum (part 1 of 10)
KEGG pathway maw01100
Organism: Metarhizium acridum (Eukaryotes > Fungi > Ascomycetes > Sordariomycetes)
Projected from a reference pathway through KEGG orthologs, so not all of it need apply to this organism.
Class: Pathway map

## Fatty acid biosynthesis, elongation (module M00083, complete in this genome)
1) Acetyl-[acyl-carrier protein] + Malonyl-[acyl-carrier protein] <=> Acetoacetyl-[acp]. Acetyl-[acyl-carrier protein] + Malonyl-[acyl-carrier protein] <=> Acetoacetyl-[acp] + CO2 + Acyl-carrier protein (R04355, EC 2.3.1.179, 2.3.1.86). Catalysed by fatty acid synthase subunit alpha, fungi type: J3458_022210 (19247195), FAS1_2 (19251075), J3458_009176 (19251913); 3-oxoacyl-[acyl-carrier-protein] synthase II: CEM1_1 (19252979).
2) Acetoacetyl-[acp] <=> (3R)-3-Hydroxybutanoyl-[acyl-carrier protein]. (3R)-3-Hydroxybutanoyl-[acyl-carrier protein] + NADP+ <=> Acetoacetyl-[acp] + NADPH + H+ (R04533, EC 1.1.1.100, 2.3.1.86). Catalysed by 3-oxoacyl-[acyl-carrier protein] reductase: J3458_004906 (19246580), J3458_012806 (19246747), ARP2_4 (19253620), J3458_021760 (19253658); fatty acid synthase subunit alpha, fungi type: J3458_022210, FAS1_2, J3458_009176.
3) (3R)-3-Hydroxybutanoyl-[acyl-carrier protein] <=> But-2-enoyl-[acyl-carrier protein]. (3R)-3-Hydroxybutanoyl-[acyl-carrier protein] <=> But-2-enoyl-[acyl-carrier protein] + H2O (R04428, EC 2.3.1.86). Catalysed by fatty acid synthase subunit beta, fungi type: J3458_020478 (19251076).
4) But-2-enoyl-[acyl-carrier protein] <=> Butyryl-[acp]. Butyryl-[acp] + NADP+ <=> But-2-enoyl-[acyl-carrier protein] + NADPH + H+ (R04430, EC 2.3.1.86, 1.3.1.-). Catalysed by fatty acid synthase subunit beta, fungi type: J3458_020478; mitochondrial enoyl-[acyl-carrier protein] reductase / trans-2-enoyl-CoA reductase: ETR1 (19245134).
5) Butyryl-[acp] + Malonyl-[acyl-carrier protein] <=> 3-Oxohexanoyl-[acp]. Butyryl-[acp] + Malonyl-[acyl-carrier protein] <=> 3-Oxohexanoyl-[acp] + CO2 + Acyl-carrier protein (R04952, EC 2.3.1.179, 2.3.1.86). Catalysed by fatty acid synthase subunit alpha, fungi type: J3458_022210, FAS1_2, J3458_009176; 3-oxoacyl-[acyl-carrier-protein] synthase II: CEM1_1.
6) 3-Oxohexanoyl-[acp] <=> (3R)-3-Hydroxyhexanoyl-[acyl-carrier protein]. (3R)-3-Hydroxyhexanoyl-[acyl-carrier protein] + NADP+ <=> 3-Oxohexanoyl-[acp] + NADPH + H+ (R04953, EC 1.1.1.100, 2.3.1.86). Catalysed by 3-oxoacyl-[acyl-carrier protein] reductase: J3458_004906, J3458_012806, ARP2_4, J3458_021760; fatty acid synthase subunit alpha, fungi type: J3458_022210, FAS1_2, J3458_009176.
7) (3R)-3-Hydroxyhexanoyl-[acyl-carrier protein] <=> trans-Hex-2-enoyl-[acp]. (3R)-3-Hydroxyhexanoyl-[acyl-carrier protein] <=> trans-Hex-2-enoyl-[acp] + H2O (R04954, EC 2.3.1.86). Catalysed by fatty acid synthase subunit beta, fungi type: J3458_020478.
8) trans-Hex-2-enoyl-[acp] <=> Hexanoyl-[acp]. Hexanoyl-[acp] + NADP+ <=> trans-Hex-2-enoyl-[acp] + NADPH + H+ (R04956, EC 2.3.1.86, 1.3.1.-). Catalysed by fatty acid synthase subunit beta, fungi type: J3458_020478; mitochondrial enoyl-[acyl-carrier protein] reductase / trans-2-enoyl-CoA reductase: ETR1.
9) Hexanoyl-[acp] + Malonyl-[acyl-carrier protein] <=> 3-Oxooctanoyl-[acp]. Hexanoyl-[acp] + Malonyl-[acyl-carrier protein] <=> 3-Oxooctanoyl-[acp] + CO2 + Acyl-carrier protein (R04957, EC 2.3.1.179, 2.3.1.86). Catalysed by fatty acid synthase subunit alpha, fungi type: J3458_022210, FAS1_2, J3458_009176; 3-oxoacyl-[acyl-carrier-protein] synthase II: CEM1_1.
10) 3-Oxooctanoyl-[acp] <=> (3R)-3-Hydroxyoctanoyl-[acyl-carrier protein]. (3R)-3-Hydroxyoctanoyl-[acyl-carrier protein] + NADP+ <=> 3-Oxooctanoyl-[acp] + NADPH + H+ (R04536, EC 1.1.1.100, 2.3.1.86). Catalysed by 3-oxoacyl-[acyl-carrier protein] reductase: J3458_004906, J3458_012806, ARP2_4, J3458_021760; fatty acid synthase subunit alpha, fungi type: J3458_022210, FAS1_2, J3458_009176.
11) (3R)-3-Hydroxyoctanoyl-[acyl-carrier protein] <=> trans-Oct-2-enoyl-[acp]. (3R)-3-Hydroxyoctanoyl-[acyl-carrier protein] <=> trans-Oct-2-enoyl-[acp] + H2O (R04537, EC 2.3.1.86). Catalysed by fatty acid synthase subunit beta, fungi type: J3458_020478.
12) trans-Oct-2-enoyl-[acp] <=> Octanoyl-[acp]. Octanoyl-[acp] + NADP+ <=> trans-Oct-2-enoyl-[acp] + NADPH + H+ (R04959, EC 2.3.1.86, 1.3.1.-). Catalysed by fatty acid synthase subunit beta, fungi type: J3458_020478; mitochondrial enoyl-[acyl-carrier protein] reductase / trans-2-enoyl-CoA reductase: ETR1.
13) Octanoyl-[acp] + Malonyl-[acyl-carrier protein] <=> 3-Oxodecanoyl-[acp]. Octanoyl-[acp] + Malonyl-[acyl-carrier protein] <=> 3-Oxodecanoyl-[acp] + CO2 + Acyl-carrier protein (R04960, EC 2.3.1.179, 2.3.1.86). Catalysed by fatty acid synthase subunit alpha, fungi type: J3458_022210, FAS1_2, J3458_009176; 3-oxoacyl-[acyl-carrier-protein] synthase II: CEM1_1.
14) 3-Oxodecanoyl-[acp] <=> (3R)-3-Hydroxydecanoyl-[acyl-carrier protein]. (3R)-3-Hydroxydecanoyl-[acyl-carrier protein] + NADP+ <=> 3-Oxodecanoyl-[acp] + NADPH (R04534, EC 1.1.1.100, 2.3.1.86). Catalysed by 3-oxoacyl-[acyl-carrier protein] reductase: J3458_004906, J3458_012806, ARP2_4, J3458_021760; fatty acid synthase subunit alpha, fungi type: J3458_022210, FAS1_2, J3458_009176.
15) (3R)-3-Hydroxydecanoyl-[acyl-carrier protein] <=> trans-Dec-2-enoyl-[acp]. (3R)-3-Hydroxydecanoyl-[acyl-carrier protein] <=> trans-Dec-2-enoyl-[acp] + H2O (R04535, EC 2.3.1.86). Catalysed by fatty acid synthase subunit beta, fungi type: J3458_020478.
16) trans-Dec-2-enoyl-[acp] <=> Decanoyl-[acp]. Decanoyl-[acp] + NADP+ <=> trans-Dec-2-enoyl-[acp] + NADPH + H+ (R04962, EC 2.3.1.86, 1.3.1.-). Catalysed by fatty acid synthase subunit beta, fungi type: J3458_020478; mitochondrial enoyl-[acyl-carrier protein] reductase / trans-2-enoyl-CoA reductase: ETR1.
17) Decanoyl-[acp] + Malonyl-[acyl-carrier protein] <=> 3-Oxododecanoyl-[acp]. Decanoyl-[acp] + Malonyl-[acyl-carrier protein] <=> 3-Oxododecanoyl-[acp] + CO2 + Acyl-carrier protein (R04963, EC 2.3.1.179, 2.3.1.86). Catalysed by fatty acid synthase subunit alpha, fungi type: J3458_022210, FAS1_2, J3458_009176; 3-oxoacyl-[acyl-carrier-protein] synthase II: CEM1_1.
18) 3-Oxododecanoyl-[acp] <=> (3R)-3-Hydroxydodecanoyl-[acyl-carrier protein]. (3R)-3-Hydroxydodecanoyl-[acyl-carrier protein] + NADP+ <=> 3-Oxododecanoyl-[acp] + NADPH + H+ (R04964, EC 1.1.1.100, 2.3.1.86). Catalysed by 3-oxoacyl-[acyl-carrier protein] reductase: J3458_004906, J3458_012806, ARP2_4, J3458_021760; fatty acid synthase subunit alpha, fungi type: J3458_022210, FAS1_2, J3458_009176.
19) (3R)-3-Hydroxydodecanoyl-[acyl-carrier protein] <=> trans-Dodec-2-enoyl-[acp]. (3R)-3-Hydroxydodecanoyl-[acyl-carrier protein] <=> trans-Dodec-2-enoyl-[acp] + H2O (R04965, EC 2.3.1.86). Catalysed by fatty acid synthase subunit beta, fungi type: J3458_020478.
20) trans-Dodec-2-enoyl-[acp] <=> Dodecanoyl-[acyl-carrier protein]. Dodecanoyl-[acyl-carrier protein] + NADP+ <=> trans-Dodec-2-enoyl-[acp] + NADPH + H+ (R04725, EC 2.3.1.86, 1.3.1.-). Catalysed by fatty acid synthase subunit beta, fungi type: J3458_020478; mitochondrial enoyl-[acyl-carrier protein] reductase / trans-2-enoyl-CoA reductase: ETR1.
21) Dodecanoyl-[acyl-carrier protein] + Malonyl-[acyl-carrier protein] <=> 3-Oxotetradecanoyl-[acp]. Dodecanoyl-[acyl-carrier protein] + Malonyl-[acyl-carrier protein] <=> 3-Oxotetradecanoyl-[acp] + CO2 + Acyl-carrier protein (R04726, EC 2.3.1.179, 2.3.1.86). Catalysed by fatty acid synthase subunit alpha, fungi type: J3458_022210, FAS1_2, J3458_009176; 3-oxoacyl-[acyl-carrier-protein] synthase II: CEM1_1.
22) 3-Oxotetradecanoyl-[acp] <=> (3R)-3-Hydroxytetradecanoyl-[acyl-carrier protein]. (3R)-3-Hydroxytetradecanoyl-[acyl-carrier protein] + NADP+ <=> 3-Oxotetradecanoyl-[acp] + NADPH + H+ (R04566, EC 1.1.1.100, 2.3.1.86). Catalysed by 3-oxoacyl-[acyl-carrier protein] reductase: J3458_004906, J3458_012806, ARP2_4, J3458_021760; fatty acid synthase subunit alpha, fungi type: J3458_022210, FAS1_2, J3458_009176.
23) (3R)-3-Hydroxytetradecanoyl-[acyl-carrier protein] <=> trans-Tetradec-2-enoyl-[acp]. (3R)-3-Hydroxytetradecanoyl-[acyl-carrier protein] <=> trans-Tetradec-2-enoyl-[acp] + H2O (R04568, EC 2.3.1.86). Catalysed by fatty acid synthase subunit beta, fungi type: J3458_020478.
24) trans-Tetradec-2-enoyl-[acp] <=> Tetradecanoyl-[acp]. Tetradecanoyl-[acp] + NADP+ <=> trans-Tetradec-2-enoyl-[acp] + NADPH + H+ (R04967, EC 2.3.1.86, 1.3.1.-). Catalysed by fatty acid synthase subunit beta, fungi type: J3458_020478; mitochondrial enoyl-[acyl-carrier protein] reductase / trans-2-enoyl-CoA reductase: ETR1.
25) Tetradecanoyl-[acp] + Malonyl-[acyl-carrier protein] <=> 3-Oxohexadecanoyl-[acp]. Tetradecanoyl-[acp] + Malonyl-[acyl-carrier protein] <=> 3-Oxohexadecanoyl-[acp] + CO2 + Acyl-carrier protein (R04968, EC 2.3.1.179, 2.3.1.86). Catalysed by fatty acid synthase subunit alpha, fungi type: J3458_022210, FAS1_2, J3458_009176; 3-oxoacyl-[acyl-carrier-protein] synthase II: CEM1_1.
26) 3-Oxohexadecanoyl-[acp] <=> (3R)-3-Hydroxypalmitoyl-[acyl-carrier protein]. (3R)-3-Hydroxypalmitoyl-[acyl-carrier protein] + NADP+ <=> 3-Oxohexadecanoyl-[acp] + NADPH + H+ (R04543, EC 1.1.1.100, 2.3.1.86). Catalysed by 3-oxoacyl-[acyl-carrier protein] reductase: J3458_004906, J3458_012806, ARP2_4, J3458_021760; fatty acid synthase subunit alpha, fungi type: J3458_022210, FAS1_2, J3458_009176.
27) (3R)-3-Hydroxypalmitoyl-[acyl-carrier protein] <=> trans-Hexadec-2-enoyl-[acp]. (3R)-3-Hydroxypalmitoyl-[acyl-carrier protein] <=> trans-Hexadec-2-enoyl-[acp] + H2O (R04544, EC 2.3.1.86). Catalysed by fatty acid synthase subunit beta, fungi type: J3458_020478.
28) trans-Hexadec-2-enoyl-[acp] <=> Hexadecanoyl-[acp]. Hexadecanoyl-[acp] + NADP+ <=> trans-Hexadec-2-enoyl-[acp] + NADPH + H+ (R04970, EC 2.3.1.86, 1.3.1.-). Catalysed by fatty acid synthase subunit beta, fungi type: J3458_020478; mitochondrial enoyl-[acyl-carrier protein] reductase / trans-2-enoyl-CoA reductase: ETR1.

## Ergocalciferol biosynthesis, FPP => ergosterol/ergocalciferol (module M00102, complete in this genome)
1) trans,trans-Farnesyl diphosphate <=> Presqualene diphosphate. 2 trans,trans-Farnesyl diphosphate <=> Diphosphate + Presqualene diphosphate (R00702, EC 2.5.1.21). Catalysed by farnesyl-diphosphate farnesyltransferase: ERG9_1 (19253296).
2) Presqualene diphosphate <=> Squalene. Presqualene diphosphate + NADPH + H+ <=> Diphosphate + Squalene + NADP+ (R02872, EC 2.5.1.21). Catalysed by farnesyl-diphosphate farnesyltransferase: ERG9_1.
3) Squalene <=> (S)-2,3-Epoxysqualene. Squalene + Oxygen + [Reduced NADPH---hemoprotein reductase] <=> (S)-2,3-Epoxysqualene + [Oxidized NADPH---hemoprotein reductase] + H2O (R02874, EC 1.14.14.17). Catalysed by squalene monooxygenase: ERG1 (19245615).
4) (S)-2,3-Epoxysqualene <=> Lanosterol (R03199, EC 5.4.99.7). Catalysed by lanosterol synthase: J3458_001533 (19248380).
5) Lanosterol <=> 4,4-Dimethyl-5alpha-cholesta-8,14,24-trien-3beta-ol. Lanosterol + 3 [Reduced NADPH---hemoprotein reductase] + 3 Oxygen <=> 4,4-Dimethyl-5alpha-cholesta-8,14,24-trien-3beta-ol + Formate + 3 [Oxidized NADPH---hemoprotein reductase] + 4 H2O (R05640, EC 1.14.14.154). Catalysed by sterol 14alpha-demethylase: CYP51_1 (19251414).
6) 4,4-Dimethyl-5alpha-cholesta-8,14,24-trien-3beta-ol <=> 14-Demethyllanosterol. 14-Demethyllanosterol + NADP+ <=> 4,4-Dimethyl-5alpha-cholesta-8,14,24-trien-3beta-ol + NADPH + H+ (R05639, EC 1.3.1.70). Catalysed by Delta14-sterol reductase: J3458_014509 (19252604), J3458_006963 (19252839).
7) 14-Demethyllanosterol <=> 4alpha-Methylzymosterol-4-carboxylate. 14-Demethyllanosterol + 6 Ferrocytochrome b5 + 3 Oxygen + 6 H+ <=> 4alpha-Methylzymosterol-4-carboxylate + 6 Ferricytochrome b5 + 4 H2O (R07509, EC 1.14.18.9). Catalysed by methylsterol monooxygenase: J3458_002137 (19250716).
8) 4alpha-Methylzymosterol-4-carboxylate <=> 3-Keto-4-methylzymosterol. 4alpha-Methylzymosterol-4-carboxylate + NADP+ <=> 3-Keto-4-methylzymosterol + NADPH + H+ + CO2 (R07494, EC 1.1.1.170). Catalysed by sterol-4alpha-carboxylate 3-dehydrogenase (decarboxylating): ERG26 (19248477), J3458_019489 (19251123).
9) 3-Keto-4-methylzymosterol <=> 4alpha-Methylzymosterol. 3-Keto-4-methylzymosterol + NADPH + H+ <=> 4alpha-Methylzymosterol + NADP+ (R07495, EC 1.1.1.270). Catalysed by 3-keto steroid reductase: ERG27 (19246994).
10) 4alpha-Methylzymosterol <=> 4alpha-Carboxy-5alpha-cholesta-8,24-dien-3beta-ol. 4alpha-Methylzymosterol + 6 Ferrocytochrome b5 + 3 Oxygen + 6 H+ <=> 4alpha-Carboxy-5alpha-cholesta-8,24-dien-3beta-ol + 6 Ferricytochrome b5 + 4 H2O (R12403, EC 1.14.18.9). Catalysed by methylsterol monooxygenase: J3458_002137.
11) 4alpha-Carboxy-5alpha-cholesta-8,24-dien-3beta-ol <=> Zymosterone. 4alpha-Carboxy-5alpha-cholesta-8,24-dien-3beta-ol + NADP+ <=> Zymosterone + NADPH + H+ + CO2 (R12404, EC 1.1.1.170). Catalysed by sterol-4alpha-carboxylate 3-dehydrogenase (decarboxylating): ERG26, J3458_019489.
12) Zymosterone <=> Zymosterol. Zymosterone + NADPH + H+ <=> Zymosterol + NADP+ (R12405, EC 1.1.1.270). Catalysed by 3-keto steroid reductase: ERG27.
13) Zymosterol <=> Fecosterol. S-Adenosyl-L-methionine + Zymosterol <=> S-Adenosyl-L-homocysteine + Fecosterol (R04427, EC 2.1.1.41). Catalysed by sterol 24-C-methyltransferase: ERG6_1 (19252549).
14) Fecosterol <=> Episterol (R07497). Catalysed by C-8 sterol isomerase: ERG2_1 (19253705).
15) Episterol <=> 5-Dehydroepisterol. Episterol + 2 Ferrocytochrome b5 + Oxygen + 2 H+ <=> 5-Dehydroepisterol + 2 Ferricytochrome b5 + 2 H2O (R07491, EC 1.14.19.20). Catalysed by Delta7-sterol 5-desaturase: ERG3_1 (19244664), ERG3_2 (19247970).
16) 5-Dehydroepisterol <=> Ergosta-5,7,22,24(28)-tetraen-3beta-ol. 5-Dehydroepisterol + NADPH + H+ + Oxygen <=> Ergosta-5,7,22,24(28)-tetraen-3beta-ol + NADP+ + 2 H2O (R07506, EC 1.14.19.41). Catalysed by sterol 22-desaturase: ERG5_1 (19252947).
17) Ergosta-5,7,22,24(28)-tetraen-3beta-ol <=> Ergosterol. Ergosterol + NADP+ <=> Ergosta-5,7,22,24(28)-tetraen-3beta-ol + NADPH + H+ (R05641, EC 1.3.1.71). Catalysed by Delta24(24(1))-sterol reductase: ERG4_1 (19245460), ERG4_3 (19251281).
18) Ergosterol <=> Vitamin D2. Ergosterol + hn <=> Vitamin D2 (R03677). Non-enzymatic.

## N-glycan precursor biosynthesis (module M00055, complete in this genome)
1) Dolichyl phosphate <=> N-Acetyl-D-glucosaminyldiphosphodolichol. UDP-N-acetyl-alpha-D-glucosamine + Dolichyl phosphate <=> UMP + N-Acetyl-D-glucosaminyldiphosphodolichol (R05969, EC 2.7.8.15). Catalysed by UDP-N-acetylglucosamine--dolichyl-phosphate N-acetylglucosaminephosphotransferase: ALG7 (19253720).
2) N-Acetyl-D-glucosaminyldiphosphodolichol <=> N,N'-Chitobiosyldiphosphodolichol. UDP-N-acetyl-D-glucosamine + N-Acetyl-D-glucosaminyldiphosphodolichol <=> UDP + N,N'-Chitobiosyldiphosphodolichol (R05970, EC 2.4.1.141). Catalysed by beta-1,4-N-acetylglucosaminyltransferase: ALG13_1 (19248173); beta-1,4-N-acetylglucosaminyltransferase: ALG14_1 (19250113).
3) N,N'-Chitobiosyldiphosphodolichol <=> (GlcNAc)2 (Man)1 (PP-Dol)1. GDP-D-mannose + N,N'-Chitobiosyldiphosphodolichol <=> GDP + G00003 (R05972, EC 2.4.1.142). Catalysed by beta-1,4-mannosyltransferase: ALG1_1 (19250680).
4) (GlcNAc)2 (Man)1 (PP-Dol)1 <=> (GlcNAc)2 (Man)2 (PP-Dol)1. GDP-D-mannose + G00003 <=> GDP + G00004 (R05973, EC 2.4.1.132). Catalysed by alpha-1,3/alpha-1,6-mannosyltransferase: ALG2_1 (19250104).
5) (GlcNAc)2 (Man)2 (PP-Dol)1 <=> (GlcNAc)2 (Man)3 (PP-Dol)1. GDP-D-mannose + G00004 <=> GDP + G00005 (R06238, EC 2.4.1.257). Catalysed by alpha-1,3/alpha-1,6-mannosyltransferase: ALG2_1.
6) (GlcNAc)2 (Man)3 (PP-Dol)1 <=> (GlcNAc)2 (Man)4 (PP-Dol)1. G00005 + GDP-D-mannose <=> G10526 + GDP (R06127, EC 2.4.1.131). Catalysed by alpha-1,2-mannosyltransferase: ALG11 (19247862).
7) (GlcNAc)2 (Man)4 (PP-Dol)1 <=> (GlcNAc)2 (Man)5 (PP-Dol)1. G10526 + GDP-D-mannose <=> G00006 + GDP (R06128, EC 2.4.1.131). Catalysed by alpha-1,2-mannosyltransferase: ALG11.
8) (GlcNAc)2 (Man)5 (PP-Dol)1 <=> (GlcNAc)2 (Man)6 (PP-Dol)1. Dolichyl phosphate D-mannose + G00006 <=> Dolichyl phosphate + G10595 (R06258, EC 2.4.1.258). Catalysed by alpha-1,3-mannosyltransferase: ALG3_1 (19245749).
9) (GlcNAc)2 (Man)6 (PP-Dol)1 <=> (GlcNAc)2 (Man)7 (PP-Dol)1. Dolichyl phosphate D-mannose + G10595 <=> Dolichyl phosphate + G10596 (R06259, EC 2.4.1.259). Catalysed by alpha-1,2-mannosyltransferase: J3458_001731 (19245561).
10) (GlcNAc)2 (Man)7 (PP-Dol)1 <=> (GlcNAc)2 (Man)8 (PP-Dol)1. Dolichyl phosphate D-mannose + G10596 <=> Dolichyl phosphate + G10597 (R06260, EC 2.4.1.260). Catalysed by alpha-1,6-mannosyltransferase: ECM39_1 (19244883).
11) (GlcNAc)2 (Man)8 (PP-Dol)1 <=> (GlcNAc)2 (Man)9 (PP-Dol)1. Dolichyl phosphate D-mannose + G10597 <=> Dolichyl phosphate + G00007 (R06261, EC 2.4.1.261). Catalysed by alpha-1,2-mannosyltransferase: J3458_001731.
12) From the substrate of step 1: Dolichyl phosphate <=> Dolichyl beta-D-glucosyl phosphate. UDP-glucose + Dolichyl phosphate <=> UDP + Dolichyl beta-D-glucosyl phosphate (R01005, EC 2.4.1.117). Catalysed by dolichyl-phosphate beta-glucosyltransferase: ALG5 (19245616).
13) Dolichyl beta-D-glucosyl phosphate + (GlcNAc)2 (Man)9 (PP-Dol)1 <=> (Glc)1 (GlcNAc)2 (Man)9 (PP-Dol)1. Dolichyl D-glucosyl phosphate + G00007 <=> Dolichyl phosphate + G10598 (R06262, EC 2.4.1.267). Catalysed by alpha-1,3-glucosyltransferase: ALG6_1 (19253640).
14) (Glc)1 (GlcNAc)2 (Man)9 (PP-Dol)1 <=> (Glc)2 (GlcNAc)2 (Man)9 (PP-Dol)1. Dolichyl D-glucosyl phosphate + G10598 <=> Dolichyl phosphate + G10599 (R06263, EC 2.4.1.265). Catalysed by alpha-1,3-glucosyltransferase: ALG8_3 (19248401).
15) (Glc)2 (GlcNAc)2 (Man)9 (PP-Dol)1 <=> (Glc)3 (GlcNAc)2 (Man)9 (PP-Dol)1. Dolichyl D-glucosyl phosphate + G10599 <=> Dolichyl phosphate + G00008 (R06264, EC 2.4.1.256). Catalysed by alpha-1,2-glucosyltransferase: ALG10 (19248300).

## Pentose phosphate pathway (Pentose phosphate cycle) (module M00004, complete in this genome)
1) beta-D-Glucose 6-phosphate <=> D-Glucono-1,5-lactone 6-phosphate. beta-D-Glucose 6-phosphate + NADP+ <=> D-Glucono-1,5-lactone 6-phosphate + NADPH + H+ (R02736, EC 1.1.1.363, 1.1.1.49). Catalysed by glucose-6-phosphate 1-dehydrogenase: ZWF1_2 (90963253). Alternatively: beta-D-Glucose 6-phosphate + NAD+ <=> D-Glucono-1,5-lactone 6-phosphate + NADH + H+ (R10907, EC 1.1.1.363). Catalysed by glucose-6-phosphate 1-dehydrogenase: ZWF1_2.
2) D-Glucono-1,5-lactone 6-phosphate <=> 6-Phospho-D-gluconate. D-Glucono-1,5-lactone 6-phosphate + H2O <=> 6-Phospho-D-gluconate (R02035, EC 3.1.1.31). Catalysed by 6-phosphogluconolactonase: SOL1_1 (19247997).
3) 6-Phospho-D-gluconate <=> D-Ribulose 5-phosphate. 6-Phospho-D-gluconate + NADP+ <=> D-Ribulose 5-phosphate + CO2 + NADPH + H+ (R01528, EC 1.1.1.44). Catalysed by 6-phosphogluconate dehydrogenase: J3458_013390 (19247540), GND1 (19249584). Alternatively: 6-Phospho-D-gluconate + NAD+ <=> D-Ribulose 5-phosphate + CO2 + NADH + H+ (R10221, EC 1.1.1.343). Catalysed by 6-phosphogluconate dehydrogenase: J3458_013390, GND1.
4) D-Ribulose 5-phosphate <=> D-Xylulose 5-phosphate (R01529, EC 5.1.3.1). Catalysed by ribulose-phosphate 3-epimerase: RPE1 (19247362).
5) From the product of step 3: D-Ribulose 5-phosphate <=> D-Ribose 5-phosphate. D-Ribose 5-phosphate <=> D-Ribulose 5-phosphate (R01056, EC 5.3.1.6). Catalysed by ribose 5-phosphate isomerase A: RKI1 (19252465); ribose 5-phosphate isomerase B: DERI1_1 (19245495).
6) D-Ribose 5-phosphate + D-Xylulose 5-phosphate <=> Sedoheptulose 7-phosphate + D-Glyceraldehyde 3-phosphate. Sedoheptulose 7-phosphate + D-Glyceraldehyde 3-phosphate <=> D-Ribose 5-phosphate + D-Xylulose 5-phosphate (R01641, EC 2.2.1.1). Catalysed by transketolase: TKL1 (19245456).
7) Sedoheptulose 7-phosphate + D-Glyceraldehyde 3-phosphate <=> D-Erythrose 4-phosphate + D-Fructose 6-phosphate (R08575, EC 2.2.1.2). Catalysed by transaldolase: J3458_019646 (19245715), TAL1_3 (19249162).
8) D-Erythrose 4-phosphate + D-Xylulose 5-phosphate <=> D-Fructose 6-phosphate + D-Glyceraldehyde 3-phosphate. D-Fructose 6-phosphate + D-Glyceraldehyde 3-phosphate <=> D-Erythrose 4-phosphate + D-Xylulose 5-phosphate (R01067, EC 2.2.1.1). Catalysed by transketolase: TKL1.
9) D-Fructose 6-phosphate <=> alpha-D-Glucose 6-phosphate. alpha-D-Glucose 6-phosphate <=> D-Fructose 6-phosphate (R13199, EC 5.3.1.9). Catalysed by glucose-6-phosphate isomerase: PGI1_2 (19244591).
10) alpha-D-Glucose 6-phosphate <=> beta-D-Glucose 6-phosphate (R02739, EC 5.1.3.15, 5.3.1.9). Catalysed by glucose-6-phosphate 1-epimerase: J3458_020429 (19251953); glucose-6-phosphate isomerase: PGI1_2.

## Valine/isoleucine biosynthesis, pyruvate => valine / 2-oxobutanoate => isoleucine (module M00019, complete in this genome)
1) Pyruvate <=> (S)-2-Acetolactate. (S)-2-Acetolactate + CO2 <=> 2 Pyruvate (R00226, EC 2.2.1.6). Catalysed by acetolactate synthase I/II/III large subunit: ILV2_1 (19253165); acetolactate synthase I/III small subunit: ILV6 (19250830).
2) (S)-2-Acetolactate <=> 3-Hydroxy-3-methyl-2-oxobutanoic acid (R05071, EC 1.1.1.86). Catalysed by ketol-acid reductoisomerase: ILV5_1 (19248116).
3) 3-Hydroxy-3-methyl-2-oxobutanoic acid => (R)-2,3-Dihydroxy-3-methylbutanoate. (R)-2,3-Dihydroxy-3-methylbutanoate + NADP+ <=> 3-Hydroxy-3-methyl-2-oxobutanoic acid + NADPH + H+ (R04440, EC 1.1.1.86). Catalysed by ketol-acid reductoisomerase: ILV5_1.
* Alternative to steps 2-3: (S)-2-Acetolactate => (R)-2,3-Dihydroxy-3-methylbutanoate. (R)-2,3-Dihydroxy-3-methylbutanoate + NADP+ <=> (S)-2-Acetolactate + NADPH + H+ (R04439, EC 1.1.1.86). Catalysed by ketol-acid reductoisomerase: ILV5_1.
4) (R)-2,3-Dihydroxy-3-methylbutanoate <=> 3-Methyl-2-oxobutanoic acid. (R)-2,3-Dihydroxy-3-methylbutanoate <=> 3-Methyl-2-oxobutanoic acid + H2O (R04441, EC 4.2.1.9). Catalysed by dihydroxy-acid dehydratase: ILV3 (19246309), J3458_000931 (90961503).
5) 3-Methyl-2-oxobutanoic acid <=> L-Valine. L-Valine + 2-Oxoglutarate <=> 3-Methyl-2-oxobutanoic acid + L-Glutamate (R01214, EC 2.6.1.42). Catalysed by branched-chain amino acid aminotransferase: J3458_011624 (19245634), BAT2_1 (19247016), J3458_016850 (19247171), J3458_022207 (19247198), J3458_012637 (19248852), J3458_015140 (90963334).
6) New starting compound: 2-Oxobutanoate <=> (S)-2-Aceto-2-hydroxybutanoate. Pyruvate + 2-Oxobutanoate <=> (S)-2-Aceto-2-hydroxybutanoate + CO2 (R08648, EC 2.2.1.6). Catalysed by acetolactate synthase I/II/III large subunit: ILV2_1; acetolactate synthase I/III small subunit: ILV6.
7) (S)-2-Aceto-2-hydroxybutanoate <=> (R)-3-Hydroxy-3-methyl-2-oxopentanoate (R05069, EC 1.1.1.86). Catalysed by ketol-acid reductoisomerase: ILV5_1.
8) (R)-3-Hydroxy-3-methyl-2-oxopentanoate => (R)-2,3-Dihydroxy-3-methylpentanoate. (R)-2,3-Dihydroxy-3-methylpentanoate + NADP+ <=> (R)-3-Hydroxy-3-methyl-2-oxopentanoate + NADPH + H+ (R05068, EC 1.1.1.86). Catalysed by ketol-acid reductoisomerase: ILV5_1.
9) (R)-2,3-Dihydroxy-3-methylpentanoate <=> (S)-3-Methyl-2-oxopentanoic acid. (R)-2,3-Dihydroxy-3-methylpentanoate <=> (S)-3-Methyl-2-oxopentanoic acid + H2O (R05070, EC 4.2.1.9). Catalysed by dihydroxy-acid dehydratase: ILV3, J3458_000931.
10) (S)-3-Methyl-2-oxopentanoic acid <=> L-Isoleucine. L-Isoleucine + 2-Oxoglutarate <=> (S)-3-Methyl-2-oxopentanoic acid + L-Glutamate (R02199, EC 2.6.1.42). Catalysed by branched-chain amino acid aminotransferase: J3458_011624, BAT2_1, J3458_016850, J3458_022207, J3458_012637, J3458_015140.

## Histidine biosynthesis, PRPP => histidine (module M00026, complete in this genome)
1) 5-Phospho-alpha-D-ribose 1-diphosphate <=> 1-(5-Phospho-D-ribosyl)-ATP. 1-(5-Phospho-D-ribosyl)-ATP + Diphosphate <=> ATP + 5-Phospho-alpha-D-ribose 1-diphosphate (R01071, EC 2.4.2.17). Catalysed by ATP phosphoribosyltransferase: HIS1_1 (19248890).
2) 1-(5-Phospho-D-ribosyl)-ATP <=> Phosphoribosyl-AMP. 1-(5-Phospho-D-ribosyl)-ATP + H2O <=> Phosphoribosyl-AMP + Diphosphate (R04035, EC 3.6.1.31). Catalysed by phosphoribosyl-ATP pyrophosphohydrolase / phosphoribosyl-AMP cyclohydrolase / histidinol dehydrogenase: HIS4_5 (19250509).
3) Phosphoribosyl-AMP <=> 5-(5-Phospho-D-ribosylaminoformimino)-1-(5-phosphoribosyl)-imidazole-4-carboxamide. Phosphoribosyl-AMP + H2O <=> 5-(5-Phospho-D-ribosylaminoformimino)-1-(5-phosphoribosyl)-imidazole-4-carboxamide (R04037, EC 3.5.4.19). Catalysed by phosphoribosyl-ATP pyrophosphohydrolase / phosphoribosyl-AMP cyclohydrolase / histidinol dehydrogenase: HIS4_5.
4) 5-(5-Phospho-D-ribosylaminoformimino)-1-(5-phosphoribosyl)-imidazole-4-carboxamide <=> N-(5'-Phospho-D-1'-ribulosylformimino)-5-amino-1-(5''-phospho-D-ribosyl)-4-imidazolecarboxamide (R04640, EC 5.3.1.16). Catalysed by phosphoribosylformimino-5-aminoimidazole carboxamide ribotide isomerase: HIS6 (19244912).
5) N-(5'-Phospho-D-1'-ribulosylformimino)-5-amino-1-(5''-phospho-D-ribosyl)-4-imidazolecarboxamide <=> D-erythro-1-(Imidazol-4-yl)glycerol 3-phosphate. N-(5'-Phospho-D-1'-ribulosylformimino)-5-amino-1-(5''-phospho-D-ribosyl)-4-imidazolecarboxamide + L-Glutamine <=> D-erythro-1-(Imidazol-4-yl)glycerol 3-phosphate + 1-(5'-Phosphoribosyl)-5-amino-4-imidazolecarboxamide + L-Glutamate (R04558, EC 4.3.2.10). Catalysed by imidazole glycerol-phosphate synthase: HIS7_1 (19246905).
6) D-erythro-1-(Imidazol-4-yl)glycerol 3-phosphate <=> 3-(Imidazol-4-yl)-2-oxopropyl phosphate. D-erythro-1-(Imidazol-4-yl)glycerol 3-phosphate <=> 3-(Imidazol-4-yl)-2-oxopropyl phosphate + H2O (R03457, EC 4.2.1.19). Catalysed by imidazoleglycerol-phosphate dehydratase: HIS3_1 (19246382).
7) 3-(Imidazol-4-yl)-2-oxopropyl phosphate <=> L-Histidinol phosphate. L-Histidinol phosphate + 2-Oxoglutarate <=> 3-(Imidazol-4-yl)-2-oxopropyl phosphate + L-Glutamate (R03243, EC 2.6.1.9). Catalysed by histidinol-phosphate aminotransferase: HIS5_1 (19250696).
8) L-Histidinol phosphate <=> L-Histidinol. L-Histidinol phosphate + H2O <=> L-Histidinol + Orthophosphate (R03013, EC 3.1.3.15). Catalysed by histidinol-phosphatase (PHP family): J3458_019155 (19244328).
9) L-Histidinol <=> L-Histidinal. L-Histidinol + NAD+ <=> L-Histidinal + NADH + H+ (R03012, EC 1.1.1.23). Catalysed by phosphoribosyl-ATP pyrophosphohydrolase / phosphoribosyl-AMP cyclohydrolase / histidinol dehydrogenase: HIS4_5.
10) L-Histidinal <=> L-Histidine. L-Histidinal + H2O + NAD+ <=> L-Histidine + NADH + H+ (R01163, EC 1.1.1.23). Catalysed by phosphoribosyl-ATP pyrophosphohydrolase / phosphoribosyl-AMP cyclohydrolase / histidinol dehydrogenase: HIS4_5.

## Lysine biosynthesis, AAA pathway, 2-oxoglutarate => 2-aminoadipate => lysine (module M00030, complete in this genome)
1) 2-Oxoglutarate + Acetyl-CoA <=> (R)-2-Hydroxybutane-1,2,4-tricarboxylate. Acetyl-CoA + H2O + 2-Oxoglutarate <=> (R)-2-Hydroxybutane-1,2,4-tricarboxylate + CoA (R00271, EC 2.3.3.14). Catalysed by homocitrate synthase: LYS21_2 (19248474), LYS21_1 (19249066).
2) (R)-2-Hydroxybutane-1,2,4-tricarboxylate <=> (Z)-But-1-ene-1,2,4-tricarboxylate. (R)-2-Hydroxybutane-1,2,4-tricarboxylate <=> (Z)-But-1-ene-1,2,4-tricarboxylate + H2O (R03444, EC 4.2.1.-). Catalysed by homoaconitase: ACO2_1 (90962543).
3) (Z)-But-1-ene-1,2,4-tricarboxylate <=> Homoisocitrate. Homoisocitrate <=> (Z)-But-1-ene-1,2,4-tricarboxylate + H2O (R04371, EC 4.2.1.36). Catalysed by homoaconitate hydratase: LYS4_3 (19251867), LYS4_1 (19253319).
4) Homoisocitrate <=> 2-Oxoadipate. Homoisocitrate + NAD+ <=> 2-Oxoadipate + CO2 + NADH + H+ (R01934, EC 1.1.1.87). Catalysed by homoisocitrate dehydrogenase: LYS12_1 (19246186).
5) 2-Oxoadipate <=> L-2-Aminoadipate. L-2-Aminoadipate + 2-Oxoglutarate <=> 2-Oxoadipate + L-Glutamate (R01939, EC 2.6.1.39). Catalysed by aromatic amino acid aminotransferase I / 2-aminoadipate transaminase: ARO8_1 (19251432).
6) L-2-Aminoadipate <=> L-2-Aminoadipate adenylate. L-2-Aminoadipate + ATP <=> L-2-Aminoadipate adenylate + Diphosphate (R03098, EC 1.2.1.95). Catalysed by L-2-aminoadipate reductase: LYS2_8 (19253986).
7) L-2-Aminoadipate adenylate <=> alpha-Aminoadipoyl-S-acyl enzyme. L-2-Aminoadipate adenylate + Holo-Lys2 <=> alpha-Aminoadipoyl-S-acyl enzyme + AMP (R04863, EC 1.2.1.95). Catalysed by L-2-aminoadipate reductase: LYS2_8.
8) alpha-Aminoadipoyl-S-acyl enzyme <=> L-2-Aminoadipate 6-semialdehyde. alpha-Aminoadipoyl-S-acyl enzyme + NADPH + H+ <=> L-2-Aminoadipate 6-semialdehyde + Holo-Lys2 + NADP+ (R04390, EC 1.2.1.95). Catalysed by L-2-aminoadipate reductase: LYS2_8.
9) L-2-Aminoadipate 6-semialdehyde <=> N6-(L-1,3-Dicarboxypropyl)-L-lysine. N6-(L-1,3-Dicarboxypropyl)-L-lysine + NADP+ + H2O <=> L-Glutamate + L-2-Aminoadipate 6-semialdehyde + NADPH + H+ (R02315, EC 1.5.1.10). Catalysed by saccharopine dehydrogenase (NADP+, L-glutamate forming): LYS9_1 (19245701).
10) N6-(L-1,3-Dicarboxypropyl)-L-lysine <=> L-Lysine. N6-(L-1,3-Dicarboxypropyl)-L-lysine + NAD+ + H2O <=> L-Lysine + 2-Oxoglutarate + NADH + H+ (R00715, EC 1.5.1.7). Catalysed by saccharopine dehydrogenase (NAD+, L-lysine forming): LYS1_6 (19254001).

## De novo purine biosynthesis, PRPP + glutamine => IMP (module M00048, complete in this genome)
1) 5-Phospho-alpha-D-ribose 1-diphosphate + L-Glutamine <=> 5-Phosphoribosylamine. 5-Phosphoribosylamine + Diphosphate + L-Glutamate <=> L-Glutamine + 5-Phospho-alpha-D-ribose 1-diphosphate + H2O (R01072, EC 2.4.2.14). Catalysed by amidophosphoribosyltransferase: J3458_019636 (19245709).
2) 5-Phosphoribosylamine <=> 5'-Phosphoribosylglycinamide. ATP + 5-Phosphoribosylamine + Glycine <=> ADP + Orthophosphate + 5'-Phosphoribosylglycinamide (R04144, EC 6.3.4.13). Catalysed by phosphoribosylamine--glycine ligase / phosphoribosylformylglycinamidine cyclo-ligase: ade1_2 (19251958).
